One subsystem of KBase model GCF_000298115.2, a genome-scale metabolic model of Lentilactobacillus buchneri subsp. silagei CD034: 3 reactions and 5 genes.
The model file names no subsystems; reactions are grouped by the subsystem or pathway that their identifiers have in BiGG, VMH, KEGG or MetaCyc, so a group may be only a fragment of its pathway.

1. (S)-3-Hydroxybutanoyl-CoA:NAD+ oxidoreductase, EC 1.1.1.211, 1.1.1.35
   NAD + (S)-3-Hydroxybutyryl-CoA <-> NADH + H+ + Acetoacetyl-CoA  (cytosol)
   Genes: LBUCD034_RS00245 and LBUCD034_RS11595 and LBUCD034_RS00765 and LBUCD034_RS00610

2. Acetyl-CoA:acetyl-CoA C-acetyltransferase, EC 2.3.1.9
   2 Acetyl-CoA <-> CoA + Acetoacetyl-CoA  (cytosol)
   Genes: LBUCD034_RS11065 or LBUCD034_RS11065

3. Fatty acid oxidation (double bond on odd num. carbon), peroxisomal
   8 NADH + 9 Acetyl-CoA + 7 H2O2 + 9 H+ -> 8 H2O + 8 NAD + 7 O2 + 8 CoA + Octadecenoyl-CoA  (cytosol)

Subsystem: Fatty Acid Degradation